# Cyanoamino acid metabolism - Yersinia pestis Harbin 35 (biovar Medievalis)
KEGG pathway yph00460
Organism: Yersinia pestis Harbin 35 (biovar Medievalis) (Prokaryotes > Bacteria > Enterobacteria > Yersinia)
The steps and any description are KEGG's general ones. This genome's genes are matched to them by orthology.
Class: Metabolism > Metabolism of other amino acids

Reactions:
  L-Aspartate => L-Asparagine. ATP + L-Aspartate + Ammonia <=> AMP + Diphosphate + L-Asparagine (R00483, EC 6.3.1.1). Catalysed by aspartate--ammonia ligase: asnA (YPC_0003).
  L-Asparagine => L-Aspartate. L-Asparagine + H2O <=> L-Aspartate + Ammonia (R00485, EC 3.5.1.1). Catalysed by L-asparaginase: ansA (YPC_2153), ansB (YPC_2785).
  Dhurrin => (S)-4-Hydroxymandelonitrile. Dhurrin + H2O <=> (S)-4-Hydroxymandelonitrile + beta-D-Glucose (R10035, EC 3.2.1.21). Catalysed by beta-glucosidase: bglB (YPC_3325), YPC_3963.
  Glycine <=> L-Serine. 5,10-Methylenetetrahydrofolate + Glycine + H2O <=> Tetrahydrofolate + L-Serine (R00945, EC 2.1.2.1). Catalysed by glycine hydroxymethyltransferase: glyA (YPC_3105).
  Prunasin => Mandelonitrile. Prunasin + H2O <=> Mandelonitrile + D-Glucose (R02558, EC 3.2.1.21). Catalysed by beta-glucosidase: bglB, YPC_3963.
  Amygdalin => Prunasin. Prunasin + D-Glucose <=> Amygdalin + H2O (R02985, EC 3.2.1.21). Catalysed by beta-glucosidase: bglB, YPC_3963.
  Lotaustralin => (2R)-2-Hydroxy-2-methylbutanenitrile. Lotaustralin + H2O <=> (2R)-2-Hydroxy-2-methylbutanenitrile + beta-D-Glucose (R10039, EC 3.2.1.21). Catalysed by beta-glucosidase: bglB, YPC_3963.
  Linamarin => Acetone cyanohydrin. Linamarin + H2O <=> Acetone cyanohydrin + beta-D-Glucose (R10040, EC 3.2.1.21). Catalysed by beta-glucosidase: bglB, YPC_3963.
